NAD metabolism in Lactobacillus iners LEAF 2052A d
Subsystem of AGORA2 Lactobacillus iners LEAF 2052A d, a genome-scale metabolic model of Lactobacillus iners LEAF 2052A d, version 2.01. It holds 11 reactions and 12 genes.
Reactions are grouped by the subsystem they have in other AGORA2 strains.

1. NAD Kinase (NADK), EC 2.7.1.23
   ATP + NAD+ -> ADP + H+ + NADP+  (cytoplasm)
   Genes: G6Z82_RS05220 [WP_006731189.1] or HMPREF9217_RS05750

2. NAD kinase (dTTP) (NADK2), EC 2.7.1.23
   dTTP + NAD+ -> dTDP + H+ + NADP+  (cytoplasm)
   Genes: HMPREF9217_RS05750 or G6Z82_RS05220 [WP_006731189.1]

3. nicotinamide-nucleotide adenylyltransferase (NMNAT), EC 2.7.7.1, 2.7.7.18
   ATP + H+ + NMN -> NAD+ + Diphosphate  (cytoplasm)
   Genes: HMPREF9217_RS05275

4. NMN phosphatase (NMNPH), EC 3.1.3.2
   ADP + H+ + NMN -> ATP + N-Ribosylnicotinamide  (cytoplasm)
   Genes: HMPREF9217_RS00765

5. nicotinamidase (NNAM), EC 3.5.1.19
   H2O + Nicotinamide -> Nicotinate + Ammonium  (cytoplasm)
   Genes: HMPREF9217_RS01565

6. NAPRTase (NAPRT), EC 2.4.2.11
   H+ + Nicotinate + 5-Phospho-alpha-D-ribose 1-diphosphate -> Nicotinate D-ribonucleotide + Diphosphate  (cytoplasm)
   Genes: HMPREF9217_RS01300 or WP_006735334.1

7. Nicotinate-Nucleotide Adenylyltransferase (NNATr), EC 2.7.7.1, 2.7.7.18
   ATP + H+ + Nicotinate D-ribonucleotide -> Deamino-NAD+ + Diphosphate  (cytoplasm)
   Genes: 879302.3.1016.peg

8. NAD synthase (nh3) (NADS1), EC 6.3.1.5, 6.3.5.1
   ATP + Deamino-NAD+ + Ammonium -> AMP + H+ + NAD+ + Diphosphate  (cytoplasm)
   Genes: 879302.3.222.peg

9. Nicotinate-nucleotide dimethylbenzimidazole phosphoribosyltransferase (NNDMBRT), EC 2.4.2.21
   5,6-Dimethylbenzimidazole + Nicotinate D-ribonucleotide -> N1-(5-Phospho-alpha-D-ribosyl)-5,6-dimethylbenzimidazole + H+ + Nicotinate  (cytoplasm)

10. Nicotinate-Nucleotide Diphosphorylase (Carboxylating) (NNDPR), EC 2.4.2.19
   2 H+ + 5-Phospho-alpha-D-ribose 1-diphosphate + quinolinate(2-) -> CO2 + Nicotinate D-ribonucleotide + Diphosphate  (cytoplasm)
   Genes: 879302.3.560.peg

11. NADH peroxidase (NPR)
   Hydrogen peroxide + H+ + NADH -> 2 H2O + NAD+  (cytoplasm)
   Genes: HMPREF9217_RS04480 or HMPREF9217_RS00100 or HMPREF9217_RS00100 or HMPREF9217_RS04480